Biosynthesis of cofactors - Candidatus Koribacter versatilis
KEGG pathway aba01240
Organism: Candidatus Koribacter versatilis (Prokaryotes > Bacteria > Acidobacteriota > Korobacter)
The steps and any description are KEGG's general ones. This genome's genes are matched to them by orthology.
Class: Pathway map

Heme biosynthesis, bacteria, glutamyl-tRNA => coproporphyrin III => heme (module M00926, complete in this genome)
1) L-Glutamyl-tRNA(Glu) => (S)-4-Amino-5-oxopentanoate. L-Glutamyl-tRNA(Glu) + NADPH + H+ <=> (S)-4-Amino-5-oxopentanoate + tRNA(Glu) + NADP+ (R04109, EC 1.2.1.70). Catalysed by glutamyl-tRNA reductase: Acid345_0758, Acid345_2564.
2) (S)-4-Amino-5-oxopentanoate => 5-Aminolevulinate. 5-Aminolevulinate <=> (S)-4-Amino-5-oxopentanoate (R02272, EC 5.4.3.8). Catalysed by glutamate-1-semialdehyde 2,1-aminomutase: Acid345_1537, Acid345_4548.
3) 5-Aminolevulinate => Porphobilinogen. 2 5-Aminolevulinate <=> Porphobilinogen + 2 H2O (R00036, EC 4.2.1.24). Catalysed by porphobilinogen synthase: Acid345_4300.
4) Porphobilinogen => Hydroxymethylbilane. 4 Porphobilinogen + H2O <=> Hydroxymethylbilane + 4 Ammonia (R00084, EC 2.5.1.61). Catalysed by hydroxymethylbilane synthase: Acid345_2563.
5) Hydroxymethylbilane => Uroporphyrinogen III. Hydroxymethylbilane <=> Uroporphyrinogen III + H2O (R03165, EC 4.2.1.75). Catalysed by uroporphyrinogen-III synthase: Acid345_2562.
6) Uroporphyrinogen III => Coproporphyrinogen III. Uroporphyrinogen III <=> Coproporphyrinogen III + 4 CO2 (R03197, EC 4.1.1.37). Catalysed by uroporphyrinogen decarboxylase: Acid345_0693.
7) Coproporphyrinogen III => Coproporphyrin III. Coproporphyrinogen III + 3 Oxygen <=> Coproporphyrin III + 3 Hydrogen peroxide (R04178, EC 1.3.3.15). Catalysed by protoporphyrinogen/coproporphyrinogen III oxidase: Acid345_0695.
8) Coproporphyrin III => Fe-coproporphyrin III. Fe-coproporphyrin III + 2 H+ <=> Coproporphyrin III + Fe2+ (R11329, EC 4.99.1.9). Catalysed by protoporphyrin/coproporphyrin ferrochelatase: Acid345_0694.
9) Fe-coproporphyrin III => Heme. Fe-coproporphyrin III + 2 Hydrogen peroxide <=> Heme + 2 CO2 + 4 H2O (R11522, EC 1.3.98.5). Catalysed by hydrogen peroxide-dependent heme synthase: Acid345_1955.

Pyrimidine ribonucleotide biosynthesis, UMP => UDP/UTP,CDP/CTP (module M00052, complete in this genome)
1) UMP <=> UDP. ATP + UMP <=> ADP + UDP (R00158, EC 2.7.4.22). Catalysed by uridylate kinase: Acid345_0259.
2) UDP <=> UTP. ATP + UDP <=> ADP + UTP (R00156, EC 2.7.4.6). Catalysed by nucleoside-diphosphate kinase: Acid345_3873.
3) UTP => CTP. ATP + UTP + Ammonia <=> ADP + Orthophosphate + CTP (R00571, EC 6.3.4.2). Catalysed by CTP synthase: Acid345_3670. Alternatively: ATP + UTP + L-Glutamine + H2O <=> ADP + Orthophosphate + CTP + L-Glutamate (R00573, EC 6.3.4.2). Catalysed by CTP synthase: Acid345_3670.
4) CTP <=> CDP. ATP + CDP <=> ADP + CTP (R00570, EC 2.7.4.6). Catalysed by nucleoside-diphosphate kinase: Acid345_3873.

NAD biosynthesis, aspartate => quinolinate => NAD (module M00115, complete in this genome)
1) L-Aspartate => Iminoaspartate. L-Aspartate + Oxygen <=> Iminoaspartate + Hydrogen peroxide (R00481, EC 1.4.3.16). Catalysed by L-aspartate oxidase: Acid345_2250.
2) Iminoaspartate => Quinolinate. Quinolinate + 2 H2O + Orthophosphate <=> Iminoaspartate + Glycerone phosphate (R04292, EC 2.5.1.72). Catalysed by quinolinate synthase: Acid345_4317.
3) Quinolinate => Nicotinate D-ribonucleotide. Nicotinate D-ribonucleotide + Diphosphate + CO2 <=> Quinolinate + 5-Phospho-alpha-D-ribose 1-diphosphate (R03348, EC 2.4.2.19). Catalysed by nicotinate-nucleotide pyrophosphorylase (carboxylating): Acid345_0133.
4) Nicotinate D-ribonucleotide => Deamino-NAD+. ATP + Nicotinate D-ribonucleotide <=> Diphosphate + Deamino-NAD+ (R03005, EC 2.7.7.18). Catalysed by nicotinate-nucleotide adenylyltransferase: Acid345_0021.
5) Deamino-NAD+ => NAD+. ATP + Deamino-NAD+ + L-Glutamine + H2O <=> AMP + Diphosphate + NAD+ + L-Glutamate (R00257, EC 6.3.5.1). Catalysed by NAD+ synthase (glutamine-hydrolysing): Acid345_2524.

Coenzyme A biosynthesis, pantothenate => CoA (module M00120, complete in this genome)
1) Pantothenate => D-4'-Phosphopantothenate. ATP + Pantothenate <=> ADP + D-4'-Phosphopantothenate (R03018, EC 2.7.1.33). Catalysed by type III pantothenate kinase: Acid345_0136.
2) D-4'-Phosphopantothenate => (R)-4'-Phosphopantothenoyl-L-cysteine. CTP + D-4'-Phosphopantothenate + L-Cysteine <=> CMP + Diphosphate + (R)-4'-Phosphopantothenoyl-L-cysteine (R04231, EC 6.3.2.5). Catalysed by phosphopantothenoylcysteine decarboxylase / phosphopantothenate---cysteine ligase: Acid345_3776.
3) (R)-4'-Phosphopantothenoyl-L-cysteine => Pantetheine 4'-phosphate. (R)-4'-Phosphopantothenoyl-L-cysteine <=> Pantetheine 4'-phosphate + CO2 (R03269, EC 4.1.1.36). Catalysed by phosphopantothenoylcysteine decarboxylase / phosphopantothenate---cysteine ligase: Acid345_3776.
4) Pantetheine 4'-phosphate => Dephospho-CoA. ATP + Pantetheine 4'-phosphate <=> Diphosphate + Dephospho-CoA (R03035, EC 2.7.7.3). Catalysed by pantetheine-phosphate adenylyltransferase: Acid345_0567.
5) Dephospho-CoA => CoA. ATP + Dephospho-CoA <=> ADP + CoA (R00130, EC 2.7.1.24). Catalysed by dephospho-CoA kinase: Acid345_4423.

Adenine ribonucleotide biosynthesis, IMP => ADP,ATP (module M00049, complete in this genome)
1) IMP => N6-(1,2-Dicarboxyethyl)-AMP. GTP + IMP + L-Aspartate <=> GDP + Orthophosphate + N6-(1,2-Dicarboxyethyl)-AMP (R01135, EC 6.3.4.4). Catalysed by adenylosuccinate synthase: Acid345_3868.
2) N6-(1,2-Dicarboxyethyl)-AMP => AMP. N6-(1,2-Dicarboxyethyl)-AMP <=> Fumarate + AMP (R01083, EC 4.3.2.2). Catalysed by adenylosuccinate lyase: Acid345_2952.
3) AMP => ADP. ATP + AMP <=> 2 ADP (R00127, EC 2.7.4.3). Catalysed by adenylate kinase: Acid345_1247, Acid345_3213.
4) ADP => ATP. ATP + NDP <=> ADP + Nucleoside triphosphate (R00331, EC 2.7.4.6). Catalysed by nucleoside-diphosphate kinase: Acid345_3873.

Lipoic acid biosynthesis, plants and bacteria, octanoyl-ACP => dihydrolipoyl-E2/H (module M00881, complete in this genome)
1) Octanoyl-[acp] => [Lipoyl-carrier protein E2]-N6-octanoyl-L-lysine. Octanoyl-[acp] + Lipoyl-carrier protein E2 <=> [Lipoyl-carrier protein E2]-N6-octanoyl-L-lysine + Acyl-carrier protein (R12427, EC 2.3.1.181). Catalysed by lipoyl(octanoyl) transferase: Acid345_4305.
2) [Lipoyl-carrier protein E2]-N6-octanoyl-L-lysine => Enzyme N6-(dihydrolipoyl)lysine. [Lipoyl-carrier protein E2]-N6-octanoyl-L-lysine + [Fe-S] cluster scaffold protein carrying a [4Fe-4S]2+ cluster + 2 S-Adenosyl-L-methionine + 2 Reduced [2Fe-2S] ferredoxin + 8 H+ <=> Enzyme N6-(dihydrolipoyl)lysine + [Fe-S] cluster scaffold protein + 2 Hydrogen sulfide + 4 Fe2+ + 2 L-Methionine + 2 5'-Deoxyadenosine + 2 Oxidized [2Fe-2S] ferredoxin (R12423, EC 2.8.1.8). Catalysed by lipoyl synthase: Acid345_4487.
3) From the substrate of step 1: Octanoyl-[acp] => [Glycine cleavage system H]-N6-octanoyl-L-lysine. Octanoyl-[acp] + Glycine cleavage system H <=> [Glycine cleavage system H]-N6-octanoyl-L-lysine + Acyl-carrier protein (R12428, EC 2.3.1.181). Catalysed by lipoyl(octanoyl) transferase: Acid345_4305.
4) [Glycine cleavage system H]-N6-octanoyl-L-lysine => Dihydrolipoylprotein. [Glycine cleavage system H]-N6-octanoyl-L-lysine + [Fe-S] cluster scaffold protein carrying a [4Fe-4S]2+ cluster + 2 S-Adenosyl-L-methionine + 2 Reduced [2Fe-2S] ferredoxin + 8 H+ <=> Dihydrolipoylprotein + [Fe-S] cluster scaffold protein + 2 Hydrogen sulfide + 4 Fe2+ + 2 L-Methionine + 2 5'-Deoxyadenosine + 2 Oxidized [2Fe-2S] ferredoxin (R12424, EC 2.8.1.8). Catalysed by lipoyl synthase: Acid345_4487.

Heme biosynthesis, plants and bacteria, glutamate => heme (module M00121, partly present)
1) L-Glutamate => L-Glutamyl-tRNA(Glu). tRNA(Glu) + L-Glutamate + ATP <=> L-Glutamyl-tRNA(Glu) + Diphosphate + AMP (R05578, EC 6.1.1.17, 6.1.1.24). Catalysed by glutamyl-tRNA synthetase: Acid345_0184, Acid345_3027; nondiscriminating glutamyl-tRNA synthetase: Acid345_0051.
2) L-Glutamyl-tRNA(Glu) => (S)-4-Amino-5-oxopentanoate. Reaction R04109 (Acid345_0758, Acid345_2564), as in step 1 of module M00926.
3) (S)-4-Amino-5-oxopentanoate => 5-Aminolevulinate. Reaction R02272 (Acid345_1537, Acid345_4548), as in step 2 of module M00926.
4) 5-Aminolevulinate => Porphobilinogen. Reaction R00036 (Acid345_4300), as in step 3 of module M00926.
5) Porphobilinogen => Hydroxymethylbilane. Reaction R00084 (Acid345_2563), as in step 4 of module M00926.
6) Hydroxymethylbilane => Uroporphyrinogen III. Reaction R03165 (Acid345_2562), as in step 5 of module M00926.
7) Uroporphyrinogen III => Coproporphyrinogen III. Reaction R03197 (Acid345_0693), as in step 6 of module M00926.
8) Coproporphyrinogen III => Protoporphyrinogen IX. Reaction R03220 or R06895. No gene is listed for this step.
9) Protoporphyrinogen IX => Protoporphyrin. Protoporphyrinogen IX + 3 Oxygen <=> Protoporphyrin + 3 Hydrogen peroxide (R03222, EC 1.3.3.4). Catalysed by protoporphyrinogen/coproporphyrinogen III oxidase: Acid345_0695.
10) Protoporphyrin => Heme. Protoporphyrin + Fe2+ <=> Heme + 2 H+ (R00310, EC 4.98.1.1). Catalysed by protoporphyrin/coproporphyrin ferrochelatase: Acid345_0694.

Riboflavin biosynthesis, plants and bacteria, GTP => riboflavin/FMN/FAD (module M00125, partly present)
1) GTP => 2,5-Diamino-6-(5-phospho-D-ribosylamino)pyrimidin-4(3H)-one. GTP + 4 H2O <=> Formate + 2,5-Diamino-6-(5-phospho-D-ribosylamino)pyrimidin-4(3H)-one + 2 Orthophosphate (R00425, EC 3.5.4.25). Catalysed by 3,4-dihydroxy 2-butanone 4-phosphate synthase / GTP cyclohydrolase II: Acid345_2148, Acid345_3140.
2) 2,5-Diamino-6-(5-phospho-D-ribosylamino)pyrimidin-4(3H)-one => 5-Amino-6-(5'-phosphoribosylamino)uracil. 2,5-Diamino-6-(5-phospho-D-ribosylamino)pyrimidin-4(3H)-one + H2O <=> 5-Amino-6-(5'-phosphoribosylamino)uracil + Ammonia (R03459, EC 3.5.4.26). Catalysed by diaminohydroxyphosphoribosylaminopyrimidine deaminase / 5-amino-6-(5-phosphoribosylamino)uracil reductase: Acid345_3337.
3) 5-Amino-6-(5'-phosphoribosylamino)uracil => 5-Amino-6-(5'-phospho-D-ribitylamino)uracil. 5-Amino-6-(5'-phospho-D-ribitylamino)uracil + NADP+ <=> 5-Amino-6-(5'-phosphoribosylamino)uracil + NADPH + H+ (R03458, EC 1.1.1.193). Catalysed by diaminohydroxyphosphoribosylaminopyrimidine deaminase / 5-amino-6-(5-phosphoribosylamino)uracil reductase: Acid345_3337.
4) 5-Amino-6-(5'-phospho-D-ribitylamino)uracil => 5-Amino-6-(1-D-ribitylamino)uracil. Reaction R07280. No gene is listed for this step.
5) New starting compound: D-Ribulose 5-phosphate => L-3,4-Dihydroxybutan-2-one 4-phosphate. D-Ribulose 5-phosphate <=> L-3,4-Dihydroxybutan-2-one 4-phosphate + Formate (R07281, EC 4.1.99.12). Catalysed by 3,4-dihydroxy 2-butanone 4-phosphate synthase / GTP cyclohydrolase II: Acid345_2148, Acid345_3140.
6) 5-Amino-6-(1-D-ribitylamino)uracil + L-3,4-Dihydroxybutan-2-one 4-phosphate => 6,7-Dimethyl-8-(D-ribityl)lumazine. 5-Amino-6-(1-D-ribitylamino)uracil + L-3,4-Dihydroxybutan-2-one 4-phosphate <=> 6,7-Dimethyl-8-(D-ribityl)lumazine + 2 H2O + Orthophosphate (R04457, EC 2.5.1.78). Catalysed by 6,7-dimethyl-8-ribityllumazine synthase: Acid345_1214.
7) 6,7-Dimethyl-8-(D-ribityl)lumazine => Riboflavin. 2 6,7-Dimethyl-8-(D-ribityl)lumazine <=> Riboflavin + 5-Amino-6-(1-D-ribitylamino)uracil (R00066, EC 2.5.1.9). Catalysed by riboflavin synthase: Acid345_2883.
8) Riboflavin => FMN. ATP + Riboflavin <=> ADP + FMN (R00549, EC 2.7.1.26). Catalysed by riboflavin kinase / FMN adenylyltransferase: Acid345_2631.
9) FMN => FAD. ATP + FMN <=> Diphosphate + FAD (R00161, EC 2.7.7.2). Catalysed by riboflavin kinase / FMN adenylyltransferase: Acid345_2631.

Pimeloyl-ACP biosynthesis, BioC-BioH pathway, malonyl-ACP => pimeloyl-ACP (module M00572, partly present)
1) Malonyl-[acyl-carrier protein] => Malonyl-[acp] methyl ester. Reaction R09543. No gene is listed for this step.
2) Malonyl-[acp] methyl ester => 3-Ketoglutaryl-[acp] methyl ester. Malonyl-[acp] methyl ester + Malonyl-[acyl-carrier protein] <=> 3-Ketoglutaryl-[acp] methyl ester + CO2 + Acyl-carrier protein (R10115, EC 2.3.1.179). Catalysed by 3-oxoacyl-[acyl-carrier-protein] synthase II: Acid345_2370, Acid345_4506.
3) 3-Ketoglutaryl-[acp] methyl ester => 3-Hydroxyglutaryl-[acp] methyl ester. 3-Ketoglutaryl-[acp] methyl ester + NADPH + H+ <=> 3-Hydroxyglutaryl-[acp] methyl ester + NADP+ (R10116, EC 1.1.1.100). Catalysed by 3-oxoacyl-[acyl-carrier protein] reductase: Acid345_0026, Acid345_0122, Acid345_0265, Acid345_1374.
4) 3-Hydroxyglutaryl-[acp] methyl ester => Enoylglutaryl-[acp] methyl ester. 3-Hydroxyglutaryl-[acp] methyl ester <=> Enoylglutaryl-[acp] methyl ester + H2O (R10117, EC 4.2.1.59). Catalysed by 3-hydroxyacyl-[acyl-carrier-protein] dehydratase: Acid345_0236.
5) Enoylglutaryl-[acp] methyl ester => Glutaryl-[acp] methyl ester. Enoylglutaryl-[acp] methyl ester + NADPH + H+ <=> Glutaryl-[acp] methyl ester + NADP+ (R10118, EC 1.3.1.10). Catalysed by enoyl-[acyl-carrier protein] reductase I: Acid345_3279.
6) Glutaryl-[acp] methyl ester => 3-Ketopimeloyl-[acp] methyl ester. Glutaryl-[acp] methyl ester + Malonyl-[acyl-carrier protein] <=> 3-Ketopimeloyl-[acp] methyl ester + CO2 + Acyl-carrier protein (R10119, EC 2.3.1.179). Catalysed by 3-oxoacyl-[acyl-carrier-protein] synthase II: Acid345_2370, Acid345_4506.
7) 3-Ketopimeloyl-[acp] methyl ester => 3-Hydroxypimeloyl-[acp] methyl ester. 3-Ketopimeloyl-[acp] methyl ester + NADPH + H+ <=> 3-Hydroxypimeloyl-[acp] methyl ester + NADP+ (R10120, EC 1.1.1.100). Catalysed by 3-oxoacyl-[acyl-carrier protein] reductase: Acid345_0026, Acid345_0122, Acid345_0265, Acid345_1374.
8) 3-Hydroxypimeloyl-[acp] methyl ester => Enoylpimeloyl-[acp] methyl ester. 3-Hydroxypimeloyl-[acp] methyl ester <=> Enoylpimeloyl-[acp] methyl ester + H2O (R10121, EC 4.2.1.59). Catalysed by 3-hydroxyacyl-[acyl-carrier-protein] dehydratase: Acid345_0236.
9) Enoylpimeloyl-[acp] methyl ester => Pimeloyl-[acyl-carrier protein] methyl ester. Enoylpimeloyl-[acp] methyl ester + NADPH + H+ <=> Pimeloyl-[acyl-carrier protein] methyl ester + NADP+ (R10122, EC 1.3.1.10). Catalysed by enoyl-[acyl-carrier protein] reductase I: Acid345_3279.
10) Pimeloyl-[acyl-carrier protein] methyl ester => Pimeloyl-[acyl-carrier protein]. Reaction R09725. No gene is listed for this step.

De novo pyrimidine biosynthesis, glutamine (+ PRPP) => UMP (module M00051, partly present)
1) L-Glutamine => Carbamoyl phosphate. 2 ATP + L-Glutamine + HCO3- + H2O <=> 2 ADP + Orthophosphate + L-Glutamate + Carbamoyl phosphate (R00575, EC 6.3.5.5). Catalysed by carbamoyl-phosphate synthase large subunit: Acid345_2197, Acid345_3820; carbamoyl-phosphate synthase small subunit: Acid345_2194.
2) Carbamoyl phosphate => N-Carbamoyl-L-aspartate. Carbamoyl phosphate + L-Aspartate <=> Orthophosphate + N-Carbamoyl-L-aspartate (R01397, EC 2.1.3.2). Catalysed by aspartate carbamoyltransferase catalytic subunit: Acid345_1821, Acid345_4569.
3) N-Carbamoyl-L-aspartate => (S)-Dihydroorotate. (S)-Dihydroorotate + H2O <=> N-Carbamoyl-L-aspartate (R01993, EC 3.5.2.3). Catalysed by dihydroorotase: Acid345_4149.
4) (S)-Dihydroorotate => Orotate. (S)-Dihydroorotate + Fumarate <=> Orotate + Succinate (R01867, EC 1.3.98.1). Catalysed by dihydroorotate dehydrogenase (fumarate): Acid345_0729. Alternatively: (S)-Dihydroorotate + NAD+ <=> Orotate + H+ + NADH (R01869, EC 1.3.1.14). Catalysed by dihydroorotate dehydrogenase (NAD+) catalytic subunit: Acid345_0389.
5) Orotate + 5-Phospho-alpha-D-ribose 1-diphosphate => Orotidine 5'-phosphate. Orotidine 5'-phosphate + Diphosphate <=> Orotate + 5-Phospho-alpha-D-ribose 1-diphosphate (R01870, EC 2.4.2.10). Catalysed by orotate phosphoribosyltransferase: Acid345_1176.
6) Orotidine 5'-phosphate => UMP. Orotidine 5'-phosphate <=> UMP + CO2 (R00965, EC 4.1.1.23). Catalysed by orotidine-5'-phosphate decarboxylase: Acid345_2594.

Siroheme biosynthesis, glutamyl-tRNA => siroheme (module M00846, partly present)
1) L-Glutamyl-tRNA(Glu) => (S)-4-Amino-5-oxopentanoate. Reaction R04109 (Acid345_0758, Acid345_2564), as in step 1 of module M00926.
2) (S)-4-Amino-5-oxopentanoate => 5-Aminolevulinate. Reaction R02272 (Acid345_1537, Acid345_4548), as in step 2 of module M00926.
3) 5-Aminolevulinate => Porphobilinogen. Reaction R00036 (Acid345_4300), as in step 3 of module M00926.
4) Porphobilinogen => Hydroxymethylbilane. Reaction R00084 (Acid345_2563), as in step 4 of module M00926.
5) Hydroxymethylbilane => Uroporphyrinogen III. Reaction R03165 (Acid345_2562), as in step 5 of module M00926.
6) Uroporphyrinogen III => Precorrin 2. 2 S-Adenosyl-L-methionine + Uroporphyrinogen III <=> 2 S-Adenosyl-L-homocysteine + Precorrin 2 (R03194, EC 2.1.1.107). Catalysed by uroporphyrin-III C-methyltransferase: Acid345_2375.
7) Precorrin 2 => Sirohydrochlorin. Precorrin 2 + NAD+ <=> Sirohydrochlorin + NADH + H+ (R03947, EC 1.3.1.76). Catalysed by precorrin-2 dehydrogenase: Acid345_2374.
8) Sirohydrochlorin => Siroheme. Reaction R02864. No gene is listed for this step.

Thiamine biosynthesis, prokaryotes, AIR (+ DXP/tyrosine) => TMP/TPP (module M00127, partly present)
1) Sulfur-carrier protein => Adenylyl-[sulfur-carrier protein]. Reaction R07459. No gene is listed for this step.
2) Adenylyl-[sulfur-carrier protein] => Thiocarboxy-[sulfur-carrier protein]. Reaction R07461. No gene is listed for this step.
3) New starting compound: L-Tyrosine => Iminoglycine. L-Tyrosine + S-Adenosyl-L-methionine + Reduced acceptor <=> Iminoglycine + 4-Cresol + 5'-Deoxyadenosine + L-Methionine + Acceptor (R10246, EC 4.1.99.19). Catalysed by 2-iminoacetate synthase: Acid345_2753.
4) 1-Deoxy-D-xylulose 5-phosphate + Iminoglycine + Thiocarboxy-[sulfur-carrier protein] => 2-[(2R,5Z)-2-Carboxy-4-methylthiazol-5(2H)-ylidene]ethyl phosphate. 1-Deoxy-D-xylulose 5-phosphate + Iminoglycine + Thiocarboxy-[sulfur-carrier protein] <=> 2-[(2R,5Z)-2-Carboxy-4-methylthiazol-5(2H)-ylidene]ethyl phosphate + Sulfur-carrier protein + 2 H2O (R10247, EC 2.8.1.10). Catalysed by thiazole synthase: Acid345_1755.
5) 2-[(2R,5Z)-2-Carboxy-4-methylthiazol-5(2H)-ylidene]ethyl phosphate => 2-(2-Carboxy-4-methylthiazol-5-yl)ethyl phosphate. Reaction R09977. No gene is listed for this step.
6) New starting compound: Aminoimidazole ribotide => 4-Amino-2-methyl-5-(phosphooxymethyl)pyrimidine. Aminoimidazole ribotide + S-Adenosyl-L-methionine <=> 4-Amino-2-methyl-5-(phosphooxymethyl)pyrimidine + 5'-Deoxyadenosine + L-Methionine + Formate + CO (R03472, EC 4.1.99.17). Catalysed by phosphomethylpyrimidine synthase: Acid345_2307.
7) 4-Amino-2-methyl-5-(phosphooxymethyl)pyrimidine => 4-Amino-5-hydroxymethyl-2-methylpyrimidine diphosphate. ATP + 4-Amino-2-methyl-5-(phosphooxymethyl)pyrimidine <=> ADP + 4-Amino-5-hydroxymethyl-2-methylpyrimidine diphosphate (R04509, EC 2.7.4.7). Catalysed by hydroxymethylpyrimidine/phosphomethylpyrimidine kinase: Acid345_2592.
8) 4-Amino-5-hydroxymethyl-2-methylpyrimidine diphosphate + 2-(2-Carboxy-4-methylthiazol-5-yl)ethyl phosphate => Thiamin monophosphate. 4-Amino-5-hydroxymethyl-2-methylpyrimidine diphosphate + 2-(2-Carboxy-4-methylthiazol-5-yl)ethyl phosphate <=> Thiamin monophosphate + Diphosphate + CO2 (R10712, EC 2.5.1.3). Catalysed by thiamine-phosphate pyrophosphorylase: Acid345_3286, Acid345_4410.
9) Thiamin monophosphate => Thiamin diphosphate. ATP + Thiamin monophosphate <=> ADP + Thiamin diphosphate (R00617, EC 2.7.4.16). Catalysed by thiamine-monophosphate kinase: Acid345_4694.

NAD biosynthesis, tryptophan => quinolinate => NAD (module M00912, partly present)
1) L-Tryptophan => L-Formylkynurenine. Reaction R00678. No gene is listed for this step.
2) L-Formylkynurenine => L-Kynurenine. Reaction R01959. No gene is listed for this step.
3) L-Kynurenine => 3-Hydroxy-L-kynurenine. L-Kynurenine + Oxygen + NADPH + H+ <=> 3-Hydroxy-L-kynurenine + NADP+ + H2O (R01960, EC 1.14.13.9). Catalysed by kynurenine 3-monooxygenase: Acid345_0681.
4) 3-Hydroxy-L-kynurenine => 3-Hydroxyanthranilate. 3-Hydroxy-L-kynurenine + H2O <=> 3-Hydroxyanthranilate + L-Alanine (R02668, EC 3.7.1.3). Catalysed by kynureninase: Acid345_0680.
5) 3-Hydroxyanthranilate => 2-Amino-3-carboxymuconate semialdehyde. 3-Hydroxyanthranilate + Oxygen <=> 2-Amino-3-carboxymuconate semialdehyde (R02665, EC 1.13.11.6). Catalysed by 3-hydroxyanthranilate 3,4-dioxygenase: Acid345_0683.
6) 2-Amino-3-carboxymuconate semialdehyde => Quinolinate. Quinolinate + H2O <=> 2-Amino-3-carboxymuconate semialdehyde (R04293). Non-enzymatic.
7) Quinolinate => Nicotinate D-ribonucleotide. Reaction R03348 (Acid345_0133), as in step 3 of module M00115.
8) Nicotinate D-ribonucleotide => Deamino-NAD+. Reaction R03005 (Acid345_0021), as in step 4 of module M00115.
9) Deamino-NAD+ => NAD+. Reaction R00257 (Acid345_2524), as in step 5 of module M00115.

Ascorbate biosynthesis, animals, glucose-1P => ascorbate (module M00129, partly present)
1) D-Glucose 1-phosphate => UDP-glucose. UTP + D-Glucose 1-phosphate <=> Diphosphate + UDP-glucose (R00289, EC 2.7.7.9). Catalysed by UTP--glucose-1-phosphate uridylyltransferase: Acid345_4550.
2) UDP-glucose => UDP-glucuronate. UDP-glucose + H2O + 2 NAD+ <=> UDP-glucuronate + 2 NADH + 2 H+ (R00286, EC 1.1.1.22). Catalysed by UDPglucose 6-dehydrogenase: Acid345_0302, Acid345_3497, Acid345_3806.
3) UDP-glucuronate => beta-D-Glucuronoside. Reaction R01383. No gene is listed for this step.
4) beta-D-Glucuronoside => D-Glucuronate. H2O + beta-D-Glucuronoside <=> D-Glucuronate + Alcohol (R01478, EC 3.2.1.31). Catalysed by beta-glucuronidase: Acid345_0579.
5) D-Glucuronate => L-Gulonate. Reaction R01481. No gene is listed for this step.
6) L-Gulonate => L-Gulono-1,4-lactone. L-Gulono-1,4-lactone + H2O <=> L-Gulonate (R02933, EC 3.1.1.17). Catalysed by gluconolactonase: Acid345_0646.
7) L-Gulono-1,4-lactone => Ascorbate. Reaction R03184 then R00647 or R10053. No gene is listed for this step.

Molybdenum cofactor biosynthesis, GTP => molybdenum cofactor (module M00880, partly present)
1) GTP => (8S)-3',8-Cyclo-7,8-dihydroguanosine 5'-triphosphate. GTP + S-Adenosyl-L-methionine + Reduced acceptor <=> (8S)-3',8-Cyclo-7,8-dihydroguanosine 5'-triphosphate + 5'-Deoxyadenosine + L-Methionine + Acceptor (R09394, EC 4.1.99.22). Catalysed by GTP 3',8-cyclase: Acid345_4316.
2) (8S)-3',8-Cyclo-7,8-dihydroguanosine 5'-triphosphate => Precursor Z. (8S)-3',8-Cyclo-7,8-dihydroguanosine 5'-triphosphate + H2O <=> Precursor Z + Diphosphate (R11372, EC 4.6.1.17). Catalysed by cyclic pyranopterin monophosphate synthase: Acid345_4647.
3) Precursor Z => Molybdopterin. Precursor Z + 2 Thiocarboxy-[sulfur-carrier protein] <=> Molybdopterin + 2 Sulfur-carrier protein (R09395, EC 2.8.1.12). Catalysed by MoaE-MoaD fusion protein: Acid345_2057.
4) Molybdopterin => Adenylated molybdopterin. Reaction R09726. No gene is listed for this step.
5) Adenylated molybdopterin => Molybdoenzyme molybdenum cofactor. Adenylated molybdopterin + Molybdate <=> Molybdoenzyme molybdenum cofactor + AMP + H2O (R09735, EC 2.10.1.1). Catalysed by molybdopterin molybdotransferase: Acid345_4646.

Menaquinone biosynthesis, futalosine pathway (module M00930, partly present)
1) Chorismate => 3-[(1-Carboxyvinyl)oxy]benzoate. Chorismate <=> 3-[(1-Carboxyvinyl)oxy]benzoate + H2O (R10666, EC 4.2.1.151). Catalysed by chorismate dehydratase: Acid345_3342.
2) 3-[(1-Carboxyvinyl)oxy]benzoate => 6-Amino-6-deoxyfutalosine. Reaction R10667. No gene is listed for this step.
3) 6-Amino-6-deoxyfutalosine => Futalosine. 6-Amino-6-deoxyfutalosine + H2O <=> Futalosine + Ammonia (R10695, EC 3.5.4.40). Catalysed by aminodeoxyfutalosine deaminase: Acid345_0045.
4) Futalosine => Dehypoxanthine futalosine. Reaction R08587. No gene is listed for this step.
5) Dehypoxanthine futalosine => Cyclic dehypoxanthine futalosine. Dehypoxanthine futalosine + S-Adenosyl-L-methionine <=> Cyclic dehypoxanthine futalosine + 5'-Deoxyadenosine + L-Methionine (R08588, EC 1.21.98.1). Catalysed by cyclic dehypoxanthinyl futalosine synthase: Acid345_2881.
6) Cyclic dehypoxanthine futalosine => 1,4-Dihydroxy-6-naphthoate. Cyclic dehypoxanthine futalosine <=> 1,4-Dihydroxy-6-naphthoate + Glycerone (R08589, EC 4.1.99.29). Catalysed by 5,8-dihydroxy-2-naphthoate synthase: Acid345_3445.

C1-unit interconversion, prokaryotes (module M00140, partly present)
1) Tetrahydrofolate => 5,10-Methylenetetrahydrofolate. 5,10-Methylenetetrahydrofolate + Glycine + H2O <=> Tetrahydrofolate + L-Serine (R00945, EC 2.1.2.1). Catalysed by glycine hydroxymethyltransferase: Acid345_1264.
2) 5,10-Methylenetetrahydrofolate <=> 5,10-Methenyltetrahydrofolate. 5,10-Methylenetetrahydrofolate + NADP+ <=> 5,10-Methenyltetrahydrofolate + NADPH (R01220, EC 1.5.1.5). Catalysed by methylenetetrahydrofolate dehydrogenase (NADP+) / methenyltetrahydrofolate cyclohydrolase: Acid345_4424.
3) 5,10-Methenyltetrahydrofolate <=> 10-Formyltetrahydrofolate. 5,10-Methenyltetrahydrofolate + H2O <=> 10-Formyltetrahydrofolate + H+ (R01655, EC 3.5.4.9). Catalysed by methylenetetrahydrofolate dehydrogenase (NADP+) / methenyltetrahydrofolate cyclohydrolase: Acid345_4424.
4) 10-Formyltetrahydrofolate => Tetrahydrofolate. Reaction R00943. No gene is listed for this step.

Pantothenate biosynthesis, valine/L-aspartate => pantothenate (module M00119, partly present)
1) L-Valine <=> 3-Methyl-2-oxobutanoic acid. L-Valine + 2-Oxoglutarate <=> 3-Methyl-2-oxobutanoic acid + L-Glutamate (R01214, EC 2.6.1.42). Catalysed by branched-chain amino acid aminotransferase: Acid345_0712.
2) 3-Methyl-2-oxobutanoic acid => 2-Dehydropantoate. 5,10-Methylenetetrahydrofolate + 3-Methyl-2-oxobutanoic acid + H2O <=> Tetrahydrofolate + 2-Dehydropantoate (R01226, EC 2.1.2.11). Catalysed by 3-methyl-2-oxobutanoate hydroxymethyltransferase: Acid345_4746.
3) 2-Dehydropantoate => (R)-Pantoate. Reaction R02472. No gene is listed for this step.
4) New starting compound: L-Aspartate => beta-Alanine. Reaction R00489. No gene is listed for this step.
5) (R)-Pantoate + beta-Alanine => Pantothenate. ATP + (R)-Pantoate + beta-Alanine <=> AMP + Diphosphate + Pantothenate (R02473, EC 6.3.2.1). Catalysed by pantoate--beta-alanine ligase: Acid345_4743.

Heme biosynthesis, archaea, siroheme => heme (module M00847, partly present)
1) Siroheme => 12,18-Didecarboxysiroheme. Reaction R12000. No gene is listed for this step.
2) 12,18-Didecarboxysiroheme <=> Fe-coproporphyrin III (R12001). Catalysed by Fe-coproporphyrin III synthase: Acid345_0881.
3) Fe-coproporphyrin III => Heme. Fe-coproporphyrin III + 2 S-Adenosyl-L-methionine <=> Heme + 2 CO2 + 2 5'-Deoxyadenosine + 2 L-Methionine (R12002, EC 1.3.98.6). Catalysed by AdoMet-dependent heme synthase: Acid345_0817, Acid345_2710. Alternatively: Reaction R11522 (Acid345_1955), as in step 9 of module M00926.

Further reactions
  (1R,6R)-6-Hydroxy-2-succinylcyclohexa-2,4-diene-1-carboxylate => 2-Succinylbenzoate. 2-Succinylbenzoate + H2O <=> (1R,6R)-6-Hydroxy-2-succinylcyclohexa-2,4-diene-1-carboxylate (R04031, EC 4.2.1.113). Catalysed by o-succinylbenzoate synthase: Acid345_2187, Acid345_3834.
  Demethylmenaquinol => Menaquinol. Demethylmenaquinol + S-Adenosyl-L-methionine <=> Menaquinol + S-Adenosyl-L-homocysteine (R09736, EC 2.1.1.163). Catalysed by demethylmenaquinone methyltransferase / 2-methoxy-6-polyprenyl-1,4-benzoquinol methylase: Acid345_2248.
  4-Hydroxybenzoate + all-trans-Polyprenyl diphosphate => 4-Hydroxy-3-polyprenylbenzoate. all-trans-Polyprenyl diphosphate + 4-Hydroxybenzoate <=> 4-Hydroxy-3-polyprenylbenzoate + Diphosphate (R05000, EC 2.5.1.39). Catalysed by 4-hydroxybenzoate polyprenyltransferase: Acid345_3612.
  4-Hydroxy-3-polyprenylbenzoate => 2-Polyprenylphenol. 2-Polyprenylphenol + CO2 <=> 4-Hydroxy-3-polyprenylbenzoate (R04985, EC 4.1.1.98). Catalysed by 4-hydroxy-3-polyprenylbenzoate decarboxylase: Acid345_1967; flavin prenyltransferase: Acid345_1349.
  2-Methoxy-6-all-trans-polyprenyl-1,4-benzoquinol => 5-Methoxy-2-methyl-3-(all-trans-polyprenyl)benzene-1,4-diol. S-Adenosyl-L-methionine + 2-Methoxy-6-all-trans-polyprenyl-1,4-benzoquinol <=> S-Adenosyl-L-homocysteine + 5-Methoxy-2-methyl-3-(all-trans-polyprenyl)benzene-1,4-diol (R09737, EC 2.1.1.201). Catalysed by demethylmenaquinone methyltransferase / 2-methoxy-6-polyprenyl-1,4-benzoquinol methylase: Acid345_2248.
  Cob(II)yrinate a,c diamide => Adenosyl cobyrinate a,c diamide. 2 ATP + 2 Cob(II)yrinate a,c diamide + [Reduced NADPH---hemoprotein reductase] <=> 2 Triphosphate + 2 Adenosyl cobyrinate a,c diamide + [Oxidized NADPH---hemoprotein reductase] (R12184, EC 2.5.1.17). Catalysed by cob(I)alamin adenosyltransferase: Acid345_4474; cob(I)alamin adenosyltransferase: Acid345_4702.
  Glycine => Iminoglycine. Glycine + Oxygen <=> Iminoglycine + Hydrogen peroxide (R07463, EC 1.4.3.19). Catalysed by glycine oxidase: Acid345_1735.
  D-Fructose 6-phosphate => D-Mannose 6-phosphate. D-Mannose 6-phosphate <=> D-Fructose 6-phosphate (R00772, EC 5.3.1.8). Catalysed by mannose-6-phosphate isomerase: Acid345_0569.
  D-Mannose 1-phosphate => GDP-mannose. GTP + D-Mannose 1-phosphate <=> Diphosphate + GDP-mannose (R00885, EC 2.7.7.13). Catalysed by mannose-1-phosphate guanylyltransferase: Acid345_3938.
  GDP-mannose <=> GDP-L-galactose (R00889, EC 5.1.3.18). Catalysed by GDP-D-mannose 3', 5'-epimerase: Acid345_0895.
  6-(Hydroxymethyl)-7,8-dihydropterin => Dihydropteroate. 6-(Hydroxymethyl)-7,8-dihydropterin + 4-Aminobenzoate <=> Dihydropteroate + H2O (R03066, EC 2.5.1.15). Catalysed by dihydropteroate synthase: Acid345_4496.
  6-Hydroxymethyl-7,8-dihydropterin diphosphate => Dihydropteroate. 6-Hydroxymethyl-7,8-dihydropterin diphosphate + 4-Aminobenzoate <=> Diphosphate + Dihydropteroate (R03067, EC 2.5.1.15). Catalysed by dihydropteroate synthase: Acid345_4496.
  Dihydropteroate => Dihydrofolate. ATP + Dihydropteroate + L-Glutamate <=> ADP + Orthophosphate + Dihydrofolate (R02237, EC 6.3.2.12, 6.3.2.17). Catalysed by dihydrofolate synthase / folylpolyglutamate synthase: Acid345_0119.
  D-Ribose 5-phosphate + D-Glyceraldehyde 3-phosphate + L-Glutamine => Pyridoxal phosphate. D-Ribose 5-phosphate + D-Glyceraldehyde 3-phosphate + L-Glutamine <=> Pyridoxal phosphate + L-Glutamate + 3 H2O + Orthophosphate (R10089, EC 4.3.3.6). Catalysed by pyridoxal 5'-phosphate synthase pdxS subunit: Acid345_1856; pyridoxal 5'-phosphate synthase pdxT subunit: Acid345_1871.
  7,8-Dihydroneopterin 3'-triphosphate => 7,8-Dihydroneopterin. 7,8-Dihydroneopterin 3'-triphosphate + 3 H2O <=> 7,8-Dihydroneopterin + 3 Orthophosphate (R04620, EC 3.1.3.1). Catalysed by alkaline phosphatase D: Acid345_3950.
  Phylloquinone => Phylloquinol. Phylloquinone + NADH + H+ <=> Phylloquinol + NAD+ (R03816, EC 1.6.5.2). Catalysed by NAD(P)H dehydrogenase (quinone): Acid345_2806.
  Heme => Heme O. Heme + H2O + trans,trans-Farnesyl diphosphate <=> Heme O + Diphosphate (R07411, EC 2.5.1.141). Catalysed by heme o synthase: Acid345_2218.
  Heme O => Heme A. Heme O + H2O + 2 Acceptor <=> Heme A + 2 Reduced acceptor (R07412, EC 1.17.99.9). Catalysed by heme a synthase: Acid345_0340.
  GTP => 7,8-Dihydroneopterin 3'-triphosphate. GTP + H2O <=> 7,8-Dihydroneopterin 3'-triphosphate + Formate (R00424, EC 3.5.4.16). Catalysed by GTP cyclohydrolase IA: Acid345_2208.
  7,8-Dihydroneopterin 3'-triphosphate => 6-Pyruvoyltetrahydropterin. 7,8-Dihydroneopterin 3'-triphosphate <=> 6-Pyruvoyltetrahydropterin + Triphosphate (R04286, EC 4.2.3.12). Catalysed by 6-pyruvoyltetrahydropterin/6-carboxytetrahydropterin synthase: Acid345_2209, Acid345_2210, Acid345_4642.
  4-Methyl-5-(2-phosphooxyethyl)thiazole + 4-Amino-5-hydroxymethyl-2-methylpyrimidine diphosphate => Thiamin monophosphate. 4-Amino-5-hydroxymethyl-2-methylpyrimidine diphosphate + 4-Methyl-5-(2-phosphooxyethyl)thiazole <=> Diphosphate + Thiamin monophosphate (R03223, EC 2.5.1.3). Catalysed by thiamine-phosphate pyrophosphorylase: Acid345_3286, Acid345_4410.
  Menaquinone => Menaquinol. Menaquinone + H+ + NADH <=> Menaquinol + NAD+ (R02964, EC 1.6.5.2). Catalysed by NAD(P)H dehydrogenase (quinone): Acid345_2806.
  NAD+ => NADP+. ATP + NAD+ <=> ADP + NADP+ (R00104, EC 2.7.1.23). Catalysed by NAD+ kinase: Acid345_1046.
  Tetrahydrofolate <=> THF-L-glutamate. ATP + Tetrahydrofolate + L-Glutamate <=> ADP + Orthophosphate + THF-L-glutamate (R00942, EC 6.3.2.17). Catalysed by dihydrofolate synthase / folylpolyglutamate synthase: Acid345_0119.
  4-Amino-5-hydroxymethyl-2-methylpyrimidine => 4-Amino-2-methyl-5-(phosphooxymethyl)pyrimidine. ATP + 4-Amino-5-hydroxymethyl-2-methylpyrimidine <=> ADP + 4-Amino-2-methyl-5-(phosphooxymethyl)pyrimidine (R03471, EC 2.7.1.49). Catalysed by hydroxymethylpyrimidine/phosphomethylpyrimidine kinase: Acid345_2592.
  Enzyme N6-(dihydrolipoyl)lysine <=> Enzyme N6-(lipoyl)lysine. Enzyme N6-(dihydrolipoyl)lysine + NAD+ <=> Enzyme N6-(lipoyl)lysine + NADH + H+ (R07618, EC 1.8.1.4). Catalysed by dihydrolipoyl dehydrogenase: Acid345_2790, Acid345_4304.
  L-Methionine => S-Adenosyl-L-methionine. Orthophosphate + Diphosphate + S-Adenosyl-L-methionine <=> ATP + L-Methionine + H2O (R00177, EC 2.5.1.6). Catalysed by S-adenosylmethionine synthetase: Acid345_3661, Acid345_4566.
  Cob(I)alamin => Cobamide coenzyme. ATP + Cob(I)alamin <=> Triphosphate + Cobamide coenzyme (R01492, EC 2.5.1.17). Catalysed by cob(I)alamin adenosyltransferase: Acid345_4474; cob(I)alamin adenosyltransferase: Acid345_4702.
  3-(4-Hydroxyphenyl)pyruvate => Homogentisate. 3-(4-Hydroxyphenyl)pyruvate + Oxygen <=> Homogentisate + CO2 (R02521, EC 1.13.11.27). Catalysed by 4-hydroxyphenylpyruvate dioxygenase: Acid345_2004.
  L-Cysteine => [Enzyme]-S-sulfanylcysteine. [Enzyme]-cysteine + L-Cysteine <=> [Enzyme]-S-sulfanylcysteine + L-Alanine (R07460, EC 2.8.1.7). Catalysed by cysteine desulfurase: Acid345_0484, Acid345_2275.
  THF-polyglutamate <=> THF-polyglutamate. ATP + THF-polyglutamate(n) + L-Glutamate <=> ADP + Orthophosphate + THF-polyglutamate(n+1) (R04241, EC 6.3.2.17). Catalysed by dihydrofolate synthase / folylpolyglutamate synthase: Acid345_0119.

Other genes on the map
  Acid345_0083: 2-amino-4-hydroxy-6-hydroxymethyldihydropteridine pyrophosphokinase [K00950; EC 2.7.6.3]

Modules complete in this genome
  Adenine ribonucleotide biosynthesis, IMP => ADP,ATP (M00049)
  Pyrimidine ribonucleotide biosynthesis, UMP => UDP/UTP,CDP/CTP (M00052)
  NAD biosynthesis, aspartate => quinolinate => NAD (M00115)
  Coenzyme A biosynthesis, pantothenate => CoA (M00120)
  Lipoic acid biosynthesis, plants and bacteria, octanoyl-ACP => dihydrolipoyl-E2/H (M00881)
  Heme biosynthesis, bacteria, glutamyl-tRNA => coproporphyrin III => heme (M00926)
  Pyridoxal phosphate biosynthesis, R5P + glyceraldehyde-3P + glutamine => pyridoxal-P (M00916)
